One subsystem of blankName (saracardoso/Metabolic_Models), a genome-scale metabolic model of Homo sapiens: 32 reactions and 24 genes.

1. MAR00815, EC 2.4.1.92
   LacCer pool + UDP-N-acetyl-D-galactosamine -> GA2 + H+ + UDP  (cytosol)
   Genes: B4GALNT1

2. MAR00816, EC 2.4.1.62
   GA2 + UDP-galactose -> GA1 + H+ + UDP  (cytosol)
   Genes: B3GALT4

3. MAR00817, EC 2.4.99.4
   CMP-N-acetylneuraminate + GA1 -> CMP + GM1b + H+  (cytosol)
   Genes: ST3GAL1 or ST3GAL4 or ST3GAL2 Closed in the default model.

4. MAR00822, EC 2.4.99.-
   CMP-N-acetylneuraminate + GM1b -> CMP + GD1c + H+  (cytosol)
   Genes: ST8SIA5 Closed in the default model.

5. MAR00823, EC 2.4.99.-, 2.4.99.7
   CMP-N-acetylneuraminate + GM1b -> CMP + GD1a + H+  (cytosol)
   Genes: ST6GALNAC5 or ST6GALNAC4 or ST6GALNAC6 or ST6GALNAC3 Closed in the default model.

6. MAR00838, EC 3.2.1.18
   GD1a + H2O -> GM1 + N-acetylneuraminate  (cytosol)
   Genes: NEU2 or NEU3 or NEU4 or NEU1 Closed in the default model.

7. MAR00830, EC 3.2.1.23
   GM1 + H2O -> galactose + GM2  (cytosol)
   Genes: LCT and GLB1L and GLB1 and TMPPE

8. MAR00828, EC 3.2.1.52
   GM2 + H2O -> GM3 + N-acetylgalactosamine  (cytosol)
   Genes: HEXB or HEXD or HEXA

9. MAR00825, EC 3.2.1.18
   GM3 + H2O -> LacCer pool + N-acetylneuraminate  (cytosol)
   Genes: NEU2 or NEU3 or NEU4 or NEU1 Closed in the default model.

10. MAR00824, EC 2.4.99.9
   CMP-N-acetylneuraminate + LacCer pool -> CMP + GM3 + H+  (cytosol)
   Genes: ST3GAL5 Closed in the default model.

11. MAR00827, EC 2.4.1.92
   GM3 + UDP-N-acetyl-D-galactosamine -> GM2 + H+ + UDP  (cytosol)
   Genes: B4GALNT1

12. MAR00829, EC 2.4.1.62
   GM2 + UDP-galactose -> GM1 + H+ + UDP  (cytosol)
   Genes: B3GALT4

13. MAR00837, EC 2.4.99.4
   CMP-N-acetylneuraminate + GM1 -> CMP + GD1a + H+  (cytosol)
   Genes: ST3GAL1 or ST3GAL4 or ST3GAL2 Closed in the default model.

14. MAR00839, EC 2.4.99.-
   CMP-N-acetylneuraminate + GD1a -> CMP + GT1a + H+  (cytosol)
   Genes: ST8SIA5 Closed in the default model.

15. MAR00854, EC 2.4.99.8
   CMP-N-acetylneuraminate + GT1a -> CMP + GQ1b + H+  (cytosol)
   Genes: ST8SIA1 Closed in the default model.

16. MAR00847, EC 3.2.1.18
   GQ1b + H2O -> GT1b + N-acetylneuraminate  (cytosol)
   Genes: NEU2 or NEU3 or NEU4 or NEU1

17. MAR00845, EC 3.2.1.18
   GT1b + H2O -> GD1b + N-acetylneuraminate  (cytosol)
   Genes: NEU2 or NEU3 or NEU4 or NEU1 Closed in the default model.

18. MAR00844, EC 2.4.99.4
   CMP-N-acetylneuraminate + GD1b -> CMP + GT1b + H+  (cytosol)
   Genes: ST3GAL1 or ST3GAL4 or ST3GAL2 Closed in the default model.

19. MAR00846, EC 2.4.99.-
   CMP-N-acetylneuraminate + GT1b -> CMP + GQ1b + H+  (cytosol)
   Genes: ST8SIA5 Closed in the default model.

20. MAR00848, EC 2.4.99.-
   CMP-N-acetylneuraminate + GT1b -> CMP + GQ1balpha + H+  (cytosol)
   Genes: ST6GALNAC6

21. MAR00853, EC 2.4.99.8
   CMP-N-acetylneuraminate + GD1a -> CMP + GT1b + H+  (cytosol)
   Genes: ST8SIA1 Closed in the default model.

22. MAR00852, EC 2.4.99.8
   CMP-N-acetylneuraminate + GM1 -> CMP + GD1b + H+  (cytosol)
   Genes: ST8SIA1 Closed in the default model.

23. MAR00850, EC 3.2.1.18
   GM2 + H2O -> GA2 + N-acetylneuraminate  (cytosol)
   Genes: NEU2 or NEU3 or NEU4 or NEU1 Closed in the default model.

24. MAR00821, EC 3.2.1.52
   GA2 + H2O -> LacCer pool + N-acetylgalactosamine  (cytosol)
   Genes: HEXB or HEXD or HEXA

25. MAR00849, EC 2.4.99.9
   CMP-N-acetylneuraminate + GA2 -> CMP + GM2 + H+  (cytosol)
   Genes: ST6GALNAC2 or ST3GAL5 Closed in the default model.

26. MAR00851, EC 2.4.99.8
   CMP-N-acetylneuraminate + GM2 -> CMP + GD2 + H+  (cytosol)
   Genes: ST8SIA1 Closed in the default model.

27. MAR00843, EC 2.4.1.62
   GD2 + UDP-galactose -> GD1b + H+ + UDP  (cytosol)
   Genes: B3GALT4

28. MAR00841, EC 2.4.99.8
   CMP-N-acetylneuraminate + GM3 -> CMP + GD3 + H+  (cytosol)
   Genes: ST8SIA1 Closed in the default model.

29. MAR00842, EC 2.4.1.92
   GD3 + UDP-N-acetyl-D-galactosamine -> GD2 + H+ + UDP  (cytosol)
   Genes: B4GALNT1

30. MAR00855, EC 2.4.99.8, 2.4.99.-
   CMP-N-acetylneuraminate + GD3 -> CMP + GT3 + H+  (cytosol)
   Genes: ST8SIA5 or ST8SIA1 Closed in the default model.

31. MAR00819, EC 3.2.1.23
   GA1 + H2O -> GA2 + galactose  (cytosol)
   Genes: LCT and GLB1L and GLB1 and TMPPE

32. MAR00820, EC 2.4.99.9
   CMP-N-acetylneuraminate + GA1 -> CMP + GM1 + H+  (cytosol)
   Genes: ST3GAL5 Closed in the default model.

Subsystem: Glycosphingolipid biosynthesis-ganglio series